SRR9220024.asm1 (Gibbons-Lab/2021_microbiome_course_data): Metabolite Repair
Organism: an organism or community that the file does not name
8 reactions and 2 genes.
The model file names no subsystems; reactions are grouped by the subsystem or pathway that their identifiers have in BiGG, VMH, KEGG or MetaCyc, so a group may be only a fragment of its pathway.

- H2O + Nicotinamide adenine dinucleotide - reduced -> (R)-NADHX in the cytosol. NADH hydratase, encoded by k141_42_62 (can also be spontaneous).
- Adenosine 5'-(3-{5-[(2S)-5-carbamoyl-2-hydroxy-3,4-dihydropyridin-1-yl]-5-deoxy-?-D-ribofuranosyl} dihydrogen diphosphate) <-> (R)-NADHX in the cytosol. NADHX epimerase, encoded by k141_32_36.
- H2O + Nicotinamide adenine dinucleotide - reduced -> Adenosine 5'-(3-{5-[(2S)-5-carbamoyl-2-hydroxy-3,4-dihydropyridin-1-yl]-5-deoxy-?-D-ribofuranosyl} dihydrogen diphosphate) in the cytosol. NADH hydratase, encoded by k141_42_62 (can also be spontaneous).
- ADP + Adenosine 5'-(3-{5-[(2S)-5-carbamoyl-2-hydroxy-3,4-dihydropyridin-1-yl]-5-deoxy-?-D-ribofuranosyl} dihydrogen diphosphate) -> AMP + H+ + Nicotinamide adenine dinucleotide - reduced + Phosphate in the cytosol. NADHX dehydratase, encoded by k141_32_36.
- H2O + Nicotinamide adenine dinucleotide phosphate - reduced -> (R)-NADPHX in the cytosol. NADPH hydratase, encoded by k141_42_62 (can also be spontaneous).
- (R)-NADPHX <-> (S)-NADPHX in the cytosol. NADPHX epimerase, encoded by k141_32_36.
- ADP + (S)-NADPHX -> AMP + H+ + Nicotinamide adenine dinucleotide phosphate - reduced + Phosphate in the cytosol. NADPHX dehydratase, encoded by k141_32_36.
- H2O + Nicotinamide adenine dinucleotide phosphate - reduced -> (S)-NADPHX in the cytosol. NADPH hydratase, encoded by k141_42_62 (can also be spontaneous).